Lactobacillus agilis strain UMNLA1 (Tjmoutinho/Lactobacillus): Streptomycin biosynthesis
Organism: Ligilactobacillus agilis
7 reactions and 9 genes.
The model file names no subsystems; reactions are grouped by the subsystem or pathway that their identifiers have in BiGG, VMH, KEGG or MetaCyc, so a group may be only a fragment of its pathway.

1. dTTP:alpha-D-glucose-1-phosphate thymidylyltransferase (rxn01675_c), EC 2.7.7.24
   Glucose-1-phosphate + TTP ⇌ PPi + dTDPglucose  (cytosol)
   Genes: 1601_._19_._peg_._819

2. dTDPglucose 4,6-hydro-lyase (rxn01997_c), EC 4.2.1.46
   dTDPglucose → H2O + dTDP-4-oxo-6-deoxy-D-glucose  (cytosol)
   Genes: 1601_._19_._peg_._1679 or 1601_._19_._peg_._817

3. dTDP-4-dehydro-6-deoxy-D-glucose 3,5-epimerase (rxn02000_c), EC 5.1.3.13
   dTDP-4-oxo-6-deoxy-D-glucose ⇌ dTDP-4-oxo-L-rhamnose  (cytosol)
   Genes: 1601_._19_._peg_._818

4. dTDP-6-deoxy-L-mannose:NADP+ 4-oxidoreductase (rxn02003_c), EC 1.1.1.133
   NADP + dTDP-rhamnose ⇌ NADPH + H+ + dTDP-4-oxo-L-rhamnose  (cytosol)
   Genes: 1601_._19_._peg_._816 or 1601_._19_._peg_._816

5. 1D-myo-Inositol 3-phosphate phosphohydrolase (rxn00883_c), EC 3.1.3.25
   H2O + Inositol 3-phosphate → Phosphate + L-Inositol  (cytosol)
   Genes: 1601_._19_._peg_._278

6. ATP:streptomycin 6-phosphotransferase (rxn01593_c), EC 2.7.1.72
   ATP + Streptomycin ⇌ ADP + Streptomycin 6-phosphate  (cytosol)
   Genes: 1601_._19_._peg_._1603 or 1601_._19_._peg_._731

7. ATP:D-glucose 6-phosphotransferase (rxn00216_c), EC 2.7.1.1, 2.7.1.2
   ATP + D-Glucose ⇌ ADP + H+ + D-glucose-6-phosphate  (cytosol)
   Genes: 1601_._19_._peg_._1021